Organism: Campylobacter gracilis RM3268
Category: Metabolite Pathway / Metabolic
Propagated by homology from SMP0002125

## Summary
The degradation of methylglyoxal starts with methylglyoxal being degraded by interacting with glutathione and a glyoxalase resulting in the release of a (R)-S-lactoylglutatione. This compound in turn reacts with a water molecule through a glyoxalase II resulting in the releas of glutathione, a hydrogen ion and an R-lactate. The R-lactate in turn reacts with an ubiquinone through a D-lactate dehydrogenase resulting in the release of an ubiquinol and a pyruvate which can then be incorporated the pyruvate metabolism

Pathway: Methylglyoxal Degradation I (SMP0345869)